A KEGG organism pathway
Organism: Campylobacter coli OR12 (Prokaryotes > Bacteria > Campylobacterota > Campylobacter) (part 2 of 2)
Projected from a reference pathway through KEGG orthologs, so not all of it need apply to this organism.

Further reactions
* Prephenate <=> Phenylpyruvate. Prephenate <=> Phenylpyruvate + H2O + CO2 (R01373, EC 4.2.1.51). Catalysed by chorismate mutase / prephenate dehydratase: pheA.
* Phenylpyruvate <=> L-Phenylalanine. L-Phenylalanine + 2-Oxoglutarate <=> Phenylpyruvate + L-Glutamate (R00694, EC 2.6.1.1, 2.6.1.9). Catalysed by aspartate aminotransferase: ATE51_02124; histidinol-phosphate aminotransferase: hisC.
* L-Arogenate <=> L-Phenylalanine. L-Arogenate <=> L-Phenylalanine + H2O + CO2 (R00691, EC 4.2.1.51). Catalysed by chorismate mutase / prephenate dehydratase: pheA.
* trans,trans-Farnesyl diphosphate <=> di-trans,poly-cis-Undecaprenyl diphosphate. trans,trans-Farnesyl diphosphate + 8 Isopentenyl diphosphate <=> di-trans,poly-cis-Undecaprenyl diphosphate + 8 Diphosphate (R06447, EC 2.5.1.31). Catalysed by undecaprenyl diphosphate synthase: uppS (ATE51_01994).
* trans,trans-Farnesyl diphosphate <=> all-trans-Octaprenyl diphosphate. trans,trans-Farnesyl diphosphate + 5 Isopentenyl diphosphate <=> all-trans-Octaprenyl diphosphate + 5 Diphosphate (R09248, EC 2.5.1.90). Catalysed by octaprenyl-diphosphate synthase: ispB (ATE51_03126).
* Acyl-carrier protein + Malonyl-CoA <=> Malonyl-[acyl-carrier protein]. Malonyl-CoA + Acyl-carrier protein <=> CoA + Malonyl-[acyl-carrier protein] (R01626, EC 2.3.1.39). Catalysed by [acyl-carrier-protein] S-malonyltransferase: fabD (ATE51_04232).
* Acetyl-CoA <=> Malonyl-CoA. ATP + Acetyl-CoA + HCO3- <=> ADP + Orthophosphate + Malonyl-CoA (R00742, EC 6.4.1.2). Catalysed by acetyl-CoA carboxylase, biotin carboxylase subunit: accC (ATE51_00984); acetyl-CoA carboxylase carboxyl transferase subunit alpha: accA (ATE51_03332); acetyl-CoA carboxylase carboxyl transferase subunit beta: accD (ATE51_04208); acetyl-CoA carboxylase biotin carboxyl carrier protein: accB (ATE51_00982).
* Acetate <=> Acetyl-CoA. ATP + Acetate + CoA <=> AMP + Diphosphate + Acetyl-CoA (R00235, EC 6.2.1.1). Catalysed by acetyl-CoA synthetase: acsA_1 (ATE51_00500).
* Malonyl-CoA <=> Dodecanoyl-[acyl-carrier protein]. Malonyl-CoA + Acetyl-CoA <=> Dodecanoyl-[acyl-carrier protein] (R11671). Catalysed by 3-oxoacyl-[acyl-carrier protein] reductase: fabG (ATE51_03342); enoyl-[acyl-carrier protein] reductase I: fabI (ATE51_00764); [acyl-carrier-protein] S-malonyltransferase: fabD.
* L-Aspartate <=> Oxaloacetate. L-Aspartate + 2-Oxoglutarate <=> Oxaloacetate + L-Glutamate (R00355, EC 2.6.1.1). Catalysed by aspartate aminotransferase: ATE51_02124.
* Oxaloacetate <=> Phosphoenolpyruvate. ATP + Oxaloacetate <=> ADP + Phosphoenolpyruvate + CO2 (R00341, EC 4.1.1.49). Catalysed by phosphoenolpyruvate carboxykinase (ATP): pckA (ATE51_01686).
* Pyruvate <=> Phosphoenolpyruvate. ATP + Pyruvate <=> ADP + Phosphoenolpyruvate (R00200, EC 2.7.1.40). Catalysed by pyruvate kinase: pyk (ATE51_03430).
* Pyruvate <=> Acetyl-CoA. 2 Reduced ferredoxin + Acetyl-CoA + CO2 + 2 H+ <=> 2 Oxidized ferredoxin + Pyruvate + CoA (R01196, EC 1.2.7.1, 1.2.7.11). Catalysed by 2-oxoglutarate/2-oxoacid ferredoxin oxidoreductase subunit alpha: korA (ATE51_03136); 2-oxoglutarate/2-oxoacid ferredoxin oxidoreductase subunit beta: korB (ATE51_03134); pyruvate-ferredoxin/flavodoxin oxidoreductase: nifJ (ATE51_00620).
* 4-Coumarate <=> 4-Hydroxystyrene. 4-Coumarate <=> 4-Hydroxystyrene + CO2 (R02952, EC 4.1.1.102). Catalysed by flavin prenyltransferase: pad1.
* L-Tyrosine <=> 3-(4-Hydroxyphenyl)pyruvate. L-Tyrosine + 2-Oxoglutarate <=> 3-(4-Hydroxyphenyl)pyruvate + L-Glutamate (R00734, EC 2.6.1.1, 2.6.1.9). Catalysed by aspartate aminotransferase: ATE51_02124; histidinol-phosphate aminotransferase: hisC.
* Dimethylallyl diphosphate <=> tRNA containing 6-isopentenyladenosine. Dimethylallyl diphosphate + tRNA adenine <=> Diphosphate + tRNA containing 6-isopentenyladenosine (R01122, EC 2.5.1.75). Catalysed by tRNA dimethylallyltransferase: miaA (ATE51_03984).
* Dimethylallyl diphosphate <=> 1-Hydroxy-2-methyl-2-butenyl 4-diphosphate. Dimethylallyl diphosphate + 2 Oxidized ferredoxin + H2O <=> 1-Hydroxy-2-methyl-2-butenyl 4-diphosphate + 2 Reduced ferredoxin + 2 H+ (R08210, EC 1.17.7.4). Catalysed by 4-hydroxy-3-methylbut-2-en-1-yl diphosphate reductase: ispH.
* Chorismate <=> 3-[(1-Carboxyvinyl)oxy]benzoate. Chorismate <=> 3-[(1-Carboxyvinyl)oxy]benzoate + H2O (R10666, EC 4.2.1.151). Catalysed by chorismate dehydratase: ATE51_00994.
* 3-[(1-Carboxyvinyl)oxy]benzoate <=> 6-Amino-6-deoxyfutalosine. S-Adenosyl-L-methionine + 3-[(1-Carboxyvinyl)oxy]benzoate + H2O <=> 6-Amino-6-deoxyfutalosine + L-Methionine + HCO3- (R10667, EC 2.5.1.120). Catalysed by aminodeoxyfutalosine synthase: mqnE_1 (ATE51_00826).
* 6-Amino-6-deoxyfutalosine <=> Dehypoxanthine futalosine. 6-Amino-6-deoxyfutalosine + H2O <=> Dehypoxanthine futalosine + Adenine (R10668, EC 3.2.2.30). Catalysed by adenosylhomocysteine/aminodeoxyfutalosine nucleosidase: pfs (ATE51_04230).
* Dehypoxanthine futalosine <=> Cyclic dehypoxanthine futalosine. Dehypoxanthine futalosine + S-Adenosyl-L-methionine <=> Cyclic dehypoxanthine futalosine + 5'-Deoxyadenosine + L-Methionine (R08588, EC 1.21.98.1). Catalysed by cyclic dehypoxanthinyl futalosine synthase: mqnE_2 (ATE51_03290).
* Cyclic dehypoxanthine futalosine <=> 1,4-Dihydroxy-6-naphthoate. Cyclic dehypoxanthine futalosine <=> 1,4-Dihydroxy-6-naphthoate + Glycerone (R08589, EC 4.1.99.29). Catalysed by 5,8-dihydroxy-2-naphthoate synthase: mqnD (ATE51_04294).
* 6-Amino-6-deoxyfutalosine <=> Futalosine. 6-Amino-6-deoxyfutalosine + H2O <=> Futalosine + Ammonia (R10695, EC 3.5.4.40). Catalysed by aminodeoxyfutalosine deaminase: ATE51_00140.
* 2-Oxoglutarate <=> Succinyl-CoA. 2 Reduced ferredoxin + Succinyl-CoA + CO2 + 2 H+ <=> 2 Oxidized ferredoxin + 2-Oxoglutarate + CoA (R01197, EC 1.2.7.11, 1.2.7.3). Catalysed by 2-oxoglutarate/2-oxoacid ferredoxin oxidoreductase subunit alpha: korA; 2-oxoglutarate/2-oxoacid ferredoxin oxidoreductase subunit beta: korB; 2-oxoglutarate ferredoxin oxidoreductase subunit delta: hydA_3 (ATE51_03138); 2-oxoglutarate ferredoxin oxidoreductase subunit gamma: ATE51_03132.
* L-Glutamate <=> 2-Oxoglutarate. 2 L-Glutamate + NADP+ <=> L-Glutamine + 2-Oxoglutarate + NADPH + H+ (R00114, EC 1.4.1.13). Catalysed by glutamate synthase (NADPH) large chain: gltB_1 (ATE51_00022); glutamate synthase (NADPH) small chain: gltB_2 (ATE51_00024).
* L-Glutamate <=> L-Glutamyl 5-phosphate. ATP + L-Glutamate <=> ADP + L-Glutamyl 5-phosphate (R00239, EC 2.7.2.11). Catalysed by glutamate 5-kinase: proB (ATE51_04272).
* L-Glutamate <=> N-Acetyl-L-glutamate. Acetyl-CoA + L-Glutamate <=> CoA + N-Acetyl-L-glutamate (R00259, EC 2.3.1.1). Catalysed by N-acetylglutamate synthase: ypeA (ATE51_03898).
* N-Acetyl-L-glutamate <=> N-Acetyl-L-glutamate 5-phosphate. ATP + N-Acetyl-L-glutamate <=> ADP + N-Acetyl-L-glutamate 5-phosphate (R02649, EC 2.7.2.8). Catalysed by acetylglutamate kinase: argB (ATE51_03896).
* Uroporphyrinogen I <=> Coproporphyrinogen I. Uroporphyrinogen I <=> Coproporphyrinogen I + 4 CO2 (R04972, EC 4.1.1.37). Catalysed by uroporphyrinogen decarboxylase: hemE.
* Heme <=> Biliverdin-IX-delta. Heme + 3 Reduced acceptor + 3 Oxygen <=> Biliverdin-IX-delta + CO + Fe2+ + 3 Acceptor + 3 H2O (R11816, EC 1.14.99.58). Catalysed by heme oxygenase (biliverdin-IX-beta and delta-forming): ATE51_00320.
* 3-Phospho-D-glycerate <=> 3-Phospho-D-glyceroyl phosphate. ATP + 3-Phospho-D-glycerate <=> ADP + 3-Phospho-D-glyceroyl phosphate (R01512, EC 2.7.2.3). Catalysed by phosphoglycerate kinase: pgk (ATE51_00760).
* 3-Phospho-D-glycerate <=> 3-Phosphonooxypyruvate. 3-Phospho-D-glycerate + NAD+ <=> 3-Phosphonooxypyruvate + NADH + H+ (R01513, EC 1.1.1.95). Catalysed by D-3-phosphoglycerate dehydrogenase / 2-oxoglutarate reductase: serA_2 (ATE51_01764).
* L-Serine <=> Pyruvate. L-Serine <=> Pyruvate + Ammonia (R00220, EC 4.3.1.17, 4.3.1.19). Catalysed by L-serine dehydratase: tdcG (ATE51_00280); threonine dehydratase: tdcB (ATE51_01986).
* L-Serine <=> O-Phospho-L-serine. O-Phospho-L-serine + H2O <=> L-Serine + Orthophosphate (R00582, EC 3.1.3.3). Catalysed by phosphoserine phosphatase: serB (ATE51_03664).
* O-Phospho-L-serine <=> 3-Phosphonooxypyruvate. O-Phospho-L-serine + 2-Oxoglutarate <=> 3-Phosphonooxypyruvate + L-Glutamate (R04173, EC 2.6.1.52). Catalysed by phosphoserine aminotransferase: serC (ATE51_03558).
* L-Cystathionine <=> L-Homocysteine. L-Cystathionine + H2O <=> L-Homocysteine + Ammonia + Pyruvate (R01286, EC 4.4.1.13). Catalysed by cysteine-S-conjugate beta-lyase: metC (ATE51_00780).
* 2-(2'-Methylthio)ethylmalic acid <=> 3-(2'-Methylthio)ethylmalic acid (R08620, EC 4.2.1.170). Catalysed by 3-isopropylmalate/(R)-2-methylmalate dehydratase large subunit: leuC.
* 2-Oxo-5-methylthiopentanoic acid <=> Homomethionine. 2-Oxo-5-methylthiopentanoic acid + L-Amino acid <=> Homomethionine + 2-Oxo acid (R08622, EC 2.6.1.-). Catalysed by branched-chain amino acid aminotransferase: ilvE.
* L-Homocysteine <=> L-Methionine. 5-Methyltetrahydropteroyltri-L-glutamate + L-Homocysteine <=> Tetrahydropteroyltri-L-glutamate + L-Methionine (R04405, EC 2.1.1.14). Catalysed by 5-methyltetrahydropteroyltriglutamate--homocysteine methyltransferase: metE (ATE51_01204).
* 2-Phospho-D-glycerate <=> Phosphoenolpyruvate. 2-Phospho-D-glycerate <=> Phosphoenolpyruvate + H2O (R00658, EC 4.2.1.11). Catalysed by enolase 1/2/3: eno (ATE51_04290).
* 2-Phospho-D-glycerate <=> 3-Phospho-D-glycerate (R01518, EC 5.4.2.11, 5.4.2.12). Catalysed by 2,3-bisphosphoglycerate-dependent phosphoglycerate mutase: ATE51_02782; 2,3-bisphosphoglycerate-independent phosphoglycerate mutase: gpmI (ATE51_03344).
* Ammonia <=> L-Glutamine. L-Glutamine + H2O <=> L-Glutamate + Ammonia (R00256, EC 3.5.1.2, 6.3.5.5). Catalysed by carbamoyl-phosphate synthase large subunit: carB; carbamoyl-phosphate synthase small subunit: carA; phosphoribosylformylglycinamidine synthase subunit PurQ / glutaminase: purQ (ATE51_03174).
* L-Proline <=> (S)-1-Pyrroline-5-carboxylate. L-Proline + NAD+ <=> (S)-1-Pyrroline-5-carboxylate + NADH + H+ (R01248, EC 1.5.1.2). Catalysed by pyrroline-5-carboxylate reductase: proC (ATE51_01452).
* L-Proline <=> (S)-1-Pyrroline-5-carboxylate. L-Proline + NADP+ <=> (S)-1-Pyrroline-5-carboxylate + NADPH + H+ (R01251, EC 1.5.1.2). Catalysed by pyrroline-5-carboxylate reductase: proC.
* L-Proline <=> (S)-1-Pyrroline-5-carboxylate. L-Proline + Quinone <=> (S)-1-Pyrroline-5-carboxylate + Hydroquinone (R01253, EC 1.5.5.2). Catalysed by RHH-type transcriptional regulator, proline utilization regulon repressor / proline dehydrogenase / delta 1-pyrroline-5-carboxylate dehydrogenase: putA (ATE51_00562).
* CDP-diacylglycerol <=> Phosphatidylserine. CDP-diacylglycerol + L-Serine <=> CMP + Phosphatidylserine (R01800, EC 2.7.8.8). Catalysed by CDP-diacylglycerol---serine O-phosphatidyltransferase: pcs (ATE51_01372).
* Phosphatidylserine <=> Phosphatidylethanolamine. Phosphatidylserine <=> Phosphatidylethanolamine + CO2 (R02055, EC 4.1.1.65). Catalysed by phosphatidylserine decarboxylase: ATE51_01370, psd (ATE51_01948).
* Phosphatidate <=> CDP-diacylglycerol. CTP + Phosphatidate <=> Diphosphate + CDP-diacylglycerol (R01799, EC 2.7.7.41). Catalysed by phosphatidate cytidylyltransferase: cdsA (ATE51_00870).
* Phosphatidate <=> 1-Acyl-sn-glycerol 3-phosphate. Phosphatidate + CoA <=> 1-Acyl-sn-glycerol 3-phosphate + Acyl-CoA (R02241, EC 2.3.1.51). Catalysed by 1-acyl-sn-glycerol-3-phosphate acyltransferase: plsC (ATE51_03170).
* 1,2-Diacyl-sn-glycerol <=> Phosphatidate. ATP + 1,2-Diacyl-sn-glycerol <=> ADP + Phosphatidate (R02240, EC 2.7.1.107). Catalysed by diacylglycerol kinase (ATP): dgkA (ATE51_03842).
* Phosphatidylcholine <=> (9Z,12Z,15Z)-Octadecatrienoic acid. Phosphatidylcholine + H2O <=> 1-Acyl-sn-glycero-3-phosphocholine + (9Z,12Z,15Z)-Octadecatrienoic acid (R07859, EC 3.1.1.4). Catalysed by phospholipase A1/A2: ATE51_00862.
* Phosphatidylcholine <=> (9Z,12Z,15Z)-Octadecatrienoic acid. Phosphatidylcholine + H2O <=> 2-Acyl-sn-glycero-3-phosphocholine + (9Z,12Z,15Z)-Octadecatrienoic acid (R07860, EC 3.1.1.32). Catalysed by phospholipase A1/A2: ATE51_00862.
* ADP <=> ATP. ATP + NDP <=> ADP + Nucleoside triphosphate (R00331, EC 2.7.4.6). Catalysed by nucleoside-diphosphate kinase: ndk (ATE51_03548).
* L-Glutamate 5-semialdehyde <=> L-Glutamyl 5-phosphate. L-Glutamate 5-semialdehyde + Orthophosphate + NADP+ <=> L-Glutamyl 5-phosphate + NADPH + H+ (R03313, EC 1.2.1.41). Catalysed by glutamate-5-semialdehyde dehydrogenase: proA (ATE51_03102).
* N-Acetyl-L-glutamate 5-semialdehyde <=> N-Acetyl-L-glutamate 5-phosphate. N-Acetyl-L-glutamate 5-semialdehyde + Orthophosphate + NADP+ <=> N-Acetyl-L-glutamate 5-phosphate + NADPH + H+ (R03443, EC 1.2.1.38). Catalysed by N-acetyl-gamma-glutamyl-phosphate reductase: argC (ATE51_03900).
* sn-Glycerol 3-phosphate <=> Glycerone phosphate. sn-Glycerol 3-phosphate + NAD+ <=> Glycerone phosphate + NADH + H+ (R00842, EC 1.1.1.94). Catalysed by glycerol-3-phosphate dehydrogenase (NAD(P)+): gpsA (ATE51_01214).
* sn-Glycerol 3-phosphate <=> Glycerone phosphate. sn-Glycerol 3-phosphate + NADP+ <=> Glycerone phosphate + NADPH + H+ (R00844, EC 1.1.1.94). Catalysed by glycerol-3-phosphate dehydrogenase (NAD(P)+): gpsA.
* sn-Glycerol 3-phosphate <=> 1-Acyl-sn-glycerol 3-phosphate. Acyl phosphate + sn-Glycerol 3-phosphate <=> 1-Acyl-sn-glycerol 3-phosphate + Orthophosphate (R12241, EC 2.3.1.275). Catalysed by acyl phosphate:glycerol-3-phosphate acyltransferase: plsY (ATE51_03498).
* D-Ribulose 5-phosphate <=> D-Xylulose 5-phosphate (R01529, EC 5.1.3.1). Catalysed by ribulose-phosphate 3-epimerase: rpe (ATE51_03312).
* 2-Polyprenyl-6-methoxy-1,4-benzoquinone <=> 2-Polyprenyl-3-methyl-6-methoxy-1,4-benzoquinone. 2-Polyprenyl-6-methoxy-1,4-benzoquinone + S-Adenosyl-L-methionine <=> 2-Polyprenyl-3-methyl-6-methoxy-1,4-benzoquinone + S-Adenosyl-L-homocysteine (R08774). Catalysed by demethylmenaquinone methyltransferase / 2-methoxy-6-polyprenyl-1,4-benzoquinol methylase: ubiE.
* D-Fructose 1,6-bisphosphate <=> Glycerone phosphate + D-Glyceraldehyde 3-phosphate (R01068, EC 4.1.2.13). Catalysed by fructose-bisphosphate aldolase, class II: fba (ATE51_01054).
* D-Glyceraldehyde 3-phosphate <=> Glycerone phosphate (R01015, EC 5.3.1.1). Catalysed by triosephosphate isomerase (TIM): tpiA (ATE51_00762).
* D-Glyceraldehyde 3-phosphate <=> 3-Phospho-D-glyceroyl phosphate. D-Glyceraldehyde 3-phosphate + Orthophosphate + NAD+ <=> 3-Phospho-D-glyceroyl phosphate + NADH + H+ (R01061, EC 1.2.1.12). Catalysed by glyceraldehyde 3-phosphate dehydrogenase (phosphorylating): gap (ATE51_00758).
* D-Glyceraldehyde 3-phosphate + D-Fructose 6-phosphate <=> D-Erythrose 4-phosphate + D-Xylulose 5-phosphate. D-Fructose 6-phosphate + D-Glyceraldehyde 3-phosphate <=> D-Erythrose 4-phosphate + D-Xylulose 5-phosphate (R01067, EC 2.2.1.1). Catalysed by transketolase: tktA (ATE51_00228).
* D-Glyceraldehyde 3-phosphate + Sedoheptulose 7-phosphate <=> D-Xylulose 5-phosphate + D-Ribose 5-phosphate. Sedoheptulose 7-phosphate + D-Glyceraldehyde 3-phosphate <=> D-Ribose 5-phosphate + D-Xylulose 5-phosphate (R01641, EC 2.2.1.1). Catalysed by transketolase: tktA.
* D-Ribose 5-phosphate <=> 5-Phospho-alpha-D-ribose 1-diphosphate. ATP + D-Ribose 5-phosphate <=> AMP + 5-Phospho-alpha-D-ribose 1-diphosphate (R01049, EC 2.7.6.1). Catalysed by ribose-phosphate pyrophosphokinase: prs (ATE51_01714).
* D-Ribose 5-phosphate <=> D-Ribulose 5-phosphate (R01056, EC 5.3.1.6). Catalysed by ribose 5-phosphate isomerase B: rpiB (ATE51_01700).
* D-Glyceraldehyde 3-phosphate + Sedoheptulose 7-phosphate <=> D-Erythrose 4-phosphate + D-Fructose 6-phosphate. Sedoheptulose 7-phosphate + D-Glyceraldehyde 3-phosphate <=> D-Erythrose 4-phosphate + D-Fructose 6-phosphate (R08575, EC 2.2.1.2). Catalysed by transaldolase: tal (ATE51_03666).
* D-Fructose 6-phosphate <=> D-Fructose 1,6-bisphosphate. D-Fructose 1,6-bisphosphate + H2O <=> D-Fructose 6-phosphate + Orthophosphate (R00762, EC 3.1.3.11). Catalysed by fructose-1,6-bisphosphatase I: fbp (ATE51_01962).
* Indole <=> L-Tryptophan. L-Serine + Indole <=> L-Tryptophan + H2O (R00674, EC 4.2.1.20). Catalysed by tryptophan synthase alpha chain: trpA; tryptophan synthase beta chain: trpB.
* L-Arginine <=> Agmatine. L-Arginine <=> Agmatine + CO2 (R00566, EC 4.1.1.19). Catalysed by arginine decarboxylase: speA (ATE51_02120).
* Agmatine <=> N-Carbamoylputrescine. Agmatine + H2O <=> N-Carbamoylputrescine + Ammonia (R01416, EC 3.5.3.12). Catalysed by agmatine deiminase: aguA (ATE51_01854).
* Agmatine <=> N1-[(S)-3-amino-3-carboxypropyl]agmatine. N1-[(S)-3-amino-3-carboxypropyl]agmatine + NADP+ + H2O <=> Agmatine + L-Aspartate 4-semialdehyde + NADPH + H+ (R13291, EC 1.5.1.55). Catalysed by carboxyaminopropylagmatine dehydrogenase: ATE51_03996.
* N1-[(S)-3-amino-3-carboxypropyl]agmatine <=> N1-(3-Aminopropyl)agmatine. N1-[(S)-3-amino-3-carboxypropyl]agmatine <=> N1-(3-Aminopropyl)agmatine + CO2 (R13284, EC 4.1.1.127). Catalysed by carboxyaminopropylagmatine decarboxylase: nspC (ATE51_00540).
* Prephenate <=> 3-(4-Hydroxyphenyl)pyruvate. Prephenate + NAD+ <=> 3-(4-Hydroxyphenyl)pyruvate + CO2 + NADH + H+ (R01728, EC 1.3.1.12). Catalysed by prephenate dehydrogenase: tyrA (ATE51_04202).
* Isocitrate <=> Oxalosuccinate. Isocitrate + NADP+ <=> Oxalosuccinate + NADPH + H+ (R01899, EC 1.1.1.42). Catalysed by isocitrate dehydrogenase: icd2 (ATE51_03146).
* Oxalosuccinate <=> 2-Oxoglutarate. Oxalosuccinate <=> 2-Oxoglutarate + CO2 (R00268, EC 1.1.1.42). Catalysed by isocitrate dehydrogenase: icd2.
* (S)-Malate <=> Oxaloacetate. (S)-Malate + Quinone <=> Oxaloacetate + Hydroquinone (R00361, EC 1.1.5.4). Catalysed by malate dehydrogenase (quinone): mqo (ATE51_03428).
* (S)-Malate <=> Fumarate. (S)-Malate <=> Fumarate + H2O (R01082, EC 4.2.1.2). Catalysed by fumarate hydratase, class II: fumC (ATE51_00832).
* D-Glucose 1-phosphate <=> alpha-D-Glucose 6-phosphate (R00959, EC 5.4.2.2). Catalysed by phosphomannomutase / phosphoglucomutase: algC.
* alpha-D-Glucose 6-phosphate <=> beta-D-Glucose 6-phosphate (R02739, EC 5.3.1.9). Catalysed by glucose-6-phosphate isomerase: pgi (ATE51_00504).
* alpha-D-Glucose 6-phosphate <=> beta-D-Fructose 6-phosphate (R02740, EC 5.3.1.9). Catalysed by glucose-6-phosphate isomerase: pgi.
* alpha-D-Glucose 6-phosphate <=> D-Fructose 6-phosphate (R13199, EC 5.3.1.9). Catalysed by glucose-6-phosphate isomerase: pgi.
* D-Glucose 1-phosphate <=> D-Glucose 6-phosphate (R08639, EC 5.4.2.2). Catalysed by phosphomannomutase / phosphoglucomutase: algC.
* D-Glucose 6-phosphate <=> D-Fructose 6-phosphate (R00771, EC 5.3.1.9). Catalysed by glucose-6-phosphate isomerase: pgi.
* 1D-myo-Inositol 3-phosphate <=> myo-Inositol. 1D-myo-Inositol 3-phosphate + H2O <=> myo-Inositol + Orthophosphate (R01187, EC 3.1.3.25). Catalysed by myo-inositol-1(or 4)-monophosphatase: ATE51_04206.
* L-Homoserine <=> O-Succinyl-L-homoserine. Succinyl-CoA + L-Homoserine <=> CoA + O-Succinyl-L-homoserine (R01777, EC 2.3.1.46). Catalysed by homoserine O-succinyltransferase/O-acetyltransferase: metA (ATE51_04402).
* Succinate <=> Succinyl-CoA. ATP + Succinate + CoA <=> ADP + Orthophosphate + Succinyl-CoA (R00405, EC 6.2.1.5). Catalysed by succinyl-CoA synthetase alpha subunit: sucD (ATE51_03140); succinyl-CoA synthetase beta subunit: sucC (ATE51_03142).
* Succinate <=> Fumarate. Quinone + Succinate <=> Hydroquinone + Fumarate (R02164, EC 1.3.5.1). Catalysed by succinate dehydrogenase flavoprotein subunit: frdA (ATE51_03396); succinate dehydrogenase iron-sulfur subunit: frdB (ATE51_03394); succinate dehydrogenase subunit C: frdC (ATE51_03398).
* L-Threonine <=> 2-Oxobutanoate. L-Threonine <=> 2-Oxobutanoate + Ammonia (R00996, EC 4.3.1.19). Catalysed by threonine dehydratase: tdcB.
* Fe-coproporphyrin III <=> Coproporphyrin III. Fe-coproporphyrin III + 2 H+ <=> Coproporphyrin III + Fe2+ (R11329, EC 4.99.1.9). Catalysed by protoporphyrin/coproporphyrin ferrochelatase: hemH.
* Aminofructose 6-phosphate <=> Iminoerythrose 4-phosphate. Aminofructose 6-phosphate + D-Ribose 5-phosphate <=> Iminoerythrose 4-phosphate + Sedoheptulose 7-phosphate (R06590, EC 2.2.1.1). Catalysed by transketolase: tktA.
* AMP <=> ADP. ATP + AMP <=> 2 ADP (R00127, EC 2.7.4.3). Catalysed by adenylate kinase: adk (ATE51_02314).
* IMP <=> 1-(5'-Phosphoribosyl)-5-formamido-4-imidazolecarboxamide. IMP + H2O <=> 1-(5'-Phosphoribosyl)-5-formamido-4-imidazolecarboxamide (R01127, EC 3.5.4.10). Catalysed by phosphoribosylaminoimidazolecarboxamide formyltransferase / IMP cyclohydrolase: purH (ATE51_01860).
* IMP <=> Xanthosine 5'-phosphate. IMP + NAD+ + H2O <=> Xanthosine 5'-phosphate + NADH + H+ (R01130, EC 1.1.1.205). Catalysed by IMP dehydrogenase: guaB (ATE51_01492).
* Xanthosine 5'-phosphate <=> Xanthine. Xanthosine 5'-phosphate + Diphosphate <=> Xanthine + 5-Phospho-alpha-D-ribose 1-diphosphate (R02142, EC 2.4.2.22). Catalysed by xanthine phosphoribosyltransferase: ATE51_00822.
* Xanthosine 5'-phosphate <=> Xanthosine. Xanthosine 5'-phosphate + H2O <=> Xanthosine + Orthophosphate (R02719, EC 3.1.3.5). Catalysed by 5'/3'-nucleotidase: surE (ATE51_03632).
* L-Asparagine <=> L-Aspartate. L-Asparagine + H2O <=> L-Aspartate + Ammonia (R00485, EC 3.5.1.1). Catalysed by L-asparaginase: ansZ (ATE51_00056).
* Sulfate <=> Adenylyl sulfate. ATP + Sulfate <=> Diphosphate + Adenylyl sulfate (R00529, EC 2.7.7.4). Catalysed by sulfate adenylyltransferase subunit 1: cysN (ATE51_00698); sulfate adenylyltransferase subunit 2: cysD (ATE51_00696); sulfate adenylyltransferase: sat (ATE51_00328).
* (S)-Lactate <=> Pyruvate. (S)-Lactate + NAD+ <=> Pyruvate + NADH + H+ (R00703, EC 1.1.1.27). Catalysed by L-lactate dehydrogenase: ldh (ATE51_01268).
* Ethanol <=> Acetaldehyde. Ethanol + NADP+ <=> Acetaldehyde + NADPH + H+ (R00746, EC 1.1.1.2). Catalysed by alcohol dehydrogenase (NADP+): adhA (ATE51_00474).
* 5-Phosphoribosylamine <=> 5-Phospho-alpha-D-ribose 1-diphosphate. 5-Phosphoribosylamine + Diphosphate + L-Glutamate <=> L-Glutamine + 5-Phospho-alpha-D-ribose 1-diphosphate + H2O (R01072, EC 2.4.2.14). Catalysed by amidophosphoribosyltransferase: purF (ATE51_03928).
* L-Leucine <=> 4-Methyl-2-oxopentanoate. L-Leucine + 2-Oxoglutarate <=> 4-Methyl-2-oxopentanoate + L-Glutamate (R01090, EC 2.6.1.42). Catalysed by branched-chain amino acid aminotransferase: ilvE.
* Apo-[acyl-carrier protein] <=> Acyl-carrier protein. CoA + Apo-[acyl-carrier protein] <=> Adenosine 3',5'-bisphosphate + Acyl-carrier protein (R01625, EC 2.7.8.7). Catalysed by holo-[acyl-carrier protein] synthase: acpS (ATE51_00748).
* N-Acetylornithine <=> N-Acetyl-L-glutamate 5-semialdehyde. N-Acetylornithine + 2-Oxoglutarate <=> N-Acetyl-L-glutamate 5-semialdehyde + L-Glutamate (R02283, EC 2.6.1.11). Catalysed by acetylornithine/N-succinyldiaminopimelate aminotransferase: argD (ATE51_03894).
* 5-Phosphoribosylamine <=> 5'-Phosphoribosylglycinamide. ATP + 5-Phosphoribosylamine + Glycine <=> ADP + Orthophosphate + 5'-Phosphoribosylglycinamide (R04144, EC 6.3.4.13). Catalysed by phosphoribosylamine---glycine ligase: purD (ATE51_01080).
* 5'-Phosphoribosylglycinamide <=> 5'-Phosphoribosyl-N-formylglycinamide. 10-Formyltetrahydrofolate + 5'-Phosphoribosylglycinamide <=> Tetrahydrofolate + 5'-Phosphoribosyl-N-formylglycinamide (R04325, EC 2.1.2.2). Catalysed by phosphoribosylglycinamide formyltransferase 1: purN (ATE51_04152).
* 5'-Phosphoribosyl-N-formylglycinamide <=> 2-(Formamido)-N1-(5'-phosphoribosyl)acetamidine. ATP + 5'-Phosphoribosyl-N-formylglycinamide + L-Glutamine + H2O <=> ADP + Orthophosphate + 2-(Formamido)-N1-(5'-phosphoribosyl)acetamidine + L-Glutamate (R04463, EC 6.3.5.3). Catalysed by phosphoribosylformylglycinamidine synthase subunit PurS: ATE51_03176; phosphoribosylformylglycinamidine synthase subunit PurQ / glutaminase: purQ; phosphoribosylformylglycinamidine synthase subunit PurL: purL (ATE51_01864).
* 2-(Formamido)-N1-(5'-phosphoribosyl)acetamidine <=> Aminoimidazole ribotide. ATP + 2-(Formamido)-N1-(5'-phosphoribosyl)acetamidine <=> ADP + Orthophosphate + Aminoimidazole ribotide (R04208, EC 6.3.3.1). Catalysed by phosphoribosylformylglycinamidine cyclo-ligase: purM (ATE51_00518).
* 5-Carboxyamino-1-(5-phospho-D-ribosyl)imidazole <=> 1-(5-Phospho-D-ribosyl)-5-amino-4-imidazolecarboxylate (R07405, EC 5.4.99.18). Catalysed by 5-(carboxyamino)imidazole ribonucleotide mutase: purE (ATE51_02218).
* 1-(5-Phospho-D-ribosyl)-5-amino-4-imidazolecarboxylate <=> 1-(5'-Phosphoribosyl)-5-amino-4-(N-succinocarboxamide)-imidazole. ATP + 1-(5-Phospho-D-ribosyl)-5-amino-4-imidazolecarboxylate + L-Aspartate <=> ADP + Orthophosphate + 1-(5'-Phosphoribosyl)-5-amino-4-(N-succinocarboxamide)-imidazole (R04591, EC 6.3.2.6). Catalysed by phosphoribosylaminoimidazole-succinocarboxamide synthase: purC (ATE51_03178).
* 1-(5'-Phosphoribosyl)-5-amino-4-(N-succinocarboxamide)-imidazole <=> 1-(5'-Phosphoribosyl)-5-amino-4-imidazolecarboxamide. 1-(5'-Phosphoribosyl)-5-amino-4-(N-succinocarboxamide)-imidazole <=> Fumarate + 1-(5'-Phosphoribosyl)-5-amino-4-imidazolecarboxamide (R04559, EC 4.3.2.2). Catalysed by adenylosuccinate lyase: purB (ATE51_00044).
* 1-(5'-Phosphoribosyl)-5-amino-4-imidazolecarboxamide <=> 1-(5'-Phosphoribosyl)-5-formamido-4-imidazolecarboxamide. 10-Formyltetrahydrofolate + 1-(5'-Phosphoribosyl)-5-amino-4-imidazolecarboxamide <=> Tetrahydrofolate + 1-(5'-Phosphoribosyl)-5-formamido-4-imidazolecarboxamide (R04560, EC 2.1.2.3). Catalysed by phosphoribosylaminoimidazolecarboxamide formyltransferase / IMP cyclohydrolase: purH.
* 2-Octaprenyl-6-methoxy-1,4-benzoquinone <=> 2-Octaprenyl-3-methyl-6-methoxy-1,4-benzoquinone. 2-Octaprenyl-6-methoxy-1,4-benzoquinone + S-Adenosyl-L-methionine <=> 2-Octaprenyl-3-methyl-6-methoxy-1,4-benzoquinone + S-Adenosyl-L-homocysteine (R04990). Catalysed by demethylmenaquinone methyltransferase / 2-methoxy-6-polyprenyl-1,4-benzoquinol methylase: ubiE.
* UDP-glucose <=> D-Glucose 1-phosphate. UTP + D-Glucose 1-phosphate <=> Diphosphate + UDP-glucose (R00289, EC 2.7.7.9). Catalysed by UTP--glucose-1-phosphate uridylyltransferase: gtaB (ATE51_00502).

Other genes on the map
* plsX (ATE51_03554): Phosphate acyltransferase [K03621; EC 2.3.1.274]
* ATE51_01850: N-carbamoyl-D-amino acid hydrolase [K12251; EC 3.5.1.53]

The pathway described above: Biosynthesis of secondary metabolites - Campylobacter coli OR12
KEGG pathway ccoo01110

Modules complete in this genome
* Valine/isoleucine biosynthesis, pyruvate => valine / 2-oxobutanoate => isoleucine (M00019)
* Cysteine biosynthesis, serine => cysteine (M00021)
* Shikimate pathway, phosphoenolpyruvate + erythrose-4P => chorismate (M00022)
* Tryptophan biosynthesis, chorismate => tryptophan (M00023)
* Histidine biosynthesis, PRPP => histidine (M00026)
* Threonine biosynthesis, aspartate => homoserine => threonine (M00018)
* Heme biosynthesis, plants and bacteria, glutamate => heme (M00121)
* Leucine biosynthesis, 2-oxoisovalerate => 2-oxoisocaproate (M00432)
